A KEGG organism pathway
Organism: Alteromonas macleodii Balearic Sea AD45 (Prokaryotes > Bacteria > other Gammaproteobacteria > Alteromonas)
The steps and any description are KEGG's general ones. This genome's genes are matched to them by orthology.

Reaction sequence 1:
(1) Phosphoenolpyruvate + CO2 => Oxaloacetate. Orthophosphate + Oxaloacetate <=> H2O + Phosphoenolpyruvate + CO2 (R00345, EC 4.1.1.31). Catalysed by phosphoenolpyruvate carboxylase: AMBAS45_16775.
(2) Oxaloacetate => (S)-Malate. (S)-Malate + NAD+ <=> Oxaloacetate + NADH + H+ (R00342, EC 1.1.1.37). Catalysed by malate dehydrogenase: AMBAS45_16780.

Reaction sequence 2 (genes listed for only part of it):
(1) CO2 + D-Ribulose 1,5-bisphosphate => 3-Phospho-D-glycerate. Reaction R00024. No gene is listed for this step.
(2) 3-Phospho-D-glycerate => 3-Phospho-D-glyceroyl phosphate. ATP + 3-Phospho-D-glycerate <=> ADP + 3-Phospho-D-glyceroyl phosphate (R01512, EC 2.7.2.3). Catalysed by phosphoglycerate kinase: pgk (AMBAS45_03975).
(3) 3-Phospho-D-glyceroyl phosphate => D-Glyceraldehyde 3-phosphate. D-Glyceraldehyde 3-phosphate + Orthophosphate + NAD+ <=> 3-Phospho-D-glyceroyl phosphate + NADH + H+ (R01061, EC 1.2.1.12). Catalysed by glyceraldehyde 3-phosphate dehydrogenase (phosphorylating): AMBAS45_11750, AMBAS45_11785.
(4) D-Glyceraldehyde 3-phosphate <=> Glycerone phosphate (R01015, EC 5.3.1.1). Catalysed by triosephosphate isomerase (TIM): AMBAS45_09280.
(5) D-Glyceraldehyde 3-phosphate + Glycerone phosphate => D-Fructose 1,6-bisphosphate. D-Fructose 1,6-bisphosphate <=> Glycerone phosphate + D-Glyceraldehyde 3-phosphate (R01068, EC 4.1.2.13). Catalysed by fructose-bisphosphate aldolase, class I: AMBAS45_03980.
(6) D-Fructose 1,6-bisphosphate => D-Fructose 6-phosphate. D-Fructose 1,6-bisphosphate + H2O <=> D-Fructose 6-phosphate + Orthophosphate (R00762, EC 3.1.3.11). Catalysed by fructose-1,6-bisphosphatase I: AMBAS45_00835.
(7) D-Fructose 6-phosphate + D-Glyceraldehyde 3-phosphate <=> D-Erythrose 4-phosphate + D-Xylulose 5-phosphate (R01067, EC 2.2.1.1). Catalysed by transketolase: AMBAS45_03965.
(8) D-Erythrose 4-phosphate + Glycerone phosphate => Sedoheptulose 1,7-bisphosphate. Sedoheptulose 1,7-bisphosphate <=> Glycerone phosphate + D-Erythrose 4-phosphate (R01829, EC 4.1.2.13). Catalysed by fructose-bisphosphate aldolase, class I: AMBAS45_03980.
(9) From the product of step 7: D-Erythrose 4-phosphate + D-Fructose 6-phosphate => Sedoheptulose 7-phosphate + D-Glyceraldehyde 3-phosphate. Sedoheptulose 7-phosphate + D-Glyceraldehyde 3-phosphate <=> D-Erythrose 4-phosphate + D-Fructose 6-phosphate (R08575, EC 2.2.1.2). Catalysed by transaldolase: AMBAS45_15030.
(10) From the product of step 8: Sedoheptulose 1,7-bisphosphate => Sedoheptulose 7-phosphate. Reaction R01845. No gene is listed for this step.
(11) Sedoheptulose 7-phosphate + D-Glyceraldehyde 3-phosphate <=> D-Ribose 5-phosphate + D-Xylulose 5-phosphate (R01641, EC 2.2.1.1). Catalysed by transketolase: AMBAS45_03965.
(12) D-Ribose 5-phosphate <=> D-Ribulose 5-phosphate (R01056, EC 5.3.1.6). Catalysed by ribose 5-phosphate isomerase A: AMBAS45_14485.
(13) From the product of step 11: D-Xylulose 5-phosphate => D-Ribulose 5-phosphate. D-Ribulose 5-phosphate <=> D-Xylulose 5-phosphate (R01529, EC 5.1.3.1). Catalysed by ribulose-phosphate 3-epimerase: AMBAS45_01925.
(14) D-Ribulose 5-phosphate => D-Ribulose 1,5-bisphosphate. ATP + D-Ribulose 5-phosphate <=> ADP + D-Ribulose 1,5-bisphosphate (R01523, EC 2.7.1.19). Catalysed by phosphoribulokinase: AMBAS45_19115.

Further reactions:
Oxaloacetate => Phosphoenolpyruvate. ATP + Oxaloacetate <=> ADP + Phosphoenolpyruvate + CO2 (R00341, EC 4.1.1.49). Catalysed by phosphoenolpyruvate carboxykinase (ATP): AMBAS45_19150.
(S)-Malate <=> Pyruvate + CO2. (S)-Malate + NADP+ <=> Pyruvate + CO2 + NADPH + H+ (R00216, EC 1.1.1.40). Catalysed by malate dehydrogenase (oxaloacetate-decarboxylating)(NADP+): AMBAS45_17610.

Compounds on the reference map, across all species:
H2O; CO2; Pyruvate; Oxaloacetate; L-Alanine; L-Aspartate; Phosphoenolpyruvate; D-Fructose 6-phosphate; Glycerone phosphate; D-Ribose 5-phosphate; D-Glyceraldehyde 3-phosphate; (S)-Malate; 3-Phospho-D-glycerate; D-Ribulose 5-phosphate; D-Xylulose 5-phosphate; 3-Phospho-D-glyceroyl phosphate; D-Erythrose 4-phosphate; D-Fructose 1,6-bisphosphate; Sedoheptulose 1,7-bisphosphate; D-Ribulose 1,5-bisphosphate; Sedoheptulose 7-phosphate

The pathway described above: Carbon fixation in photosynthetic organisms - Alteromonas macleodii Balearic Sea AD45
KEGG pathway amb00710
Class: Metabolism > Energy metabolism

Modules complete in this genome:
CAM (Crassulacean acid metabolism), dark (M00168)

Related pathways:
Glycolysis / Gluconeogenesis; Phenylalanine, tyrosine and tryptophan biosynthesis; Glyoxylate and dicarboxylate metabolism; Other carbon fixation pathways
